A KEGG organism pathway
Organism: Bifidobacterium animalis subsp. animalis ATCC 25527 (Prokaryotes > Bacteria > Actinomycetota > Bifidobacterium) (part 2 of 4)
The steps and any description are KEGG's general ones. This genome's genes are matched to them by orthology.

Reaction sequence 15
2) New starting compound: 4-Amino-5-hydroxymethyl-2-methylpyrimidine <=> 4-Amino-2-methyl-5-(phosphooxymethyl)pyrimidine. ATP + 4-Amino-5-hydroxymethyl-2-methylpyrimidine <=> ADP + 4-Amino-2-methyl-5-(phosphooxymethyl)pyrimidine (R03471, EC 2.7.1.49). Catalysed by hydroxymethylpyrimidine kinase / phosphomethylpyrimidine kinase / thiamine-phosphate diphosphorylase: BANAN_06045.
3) 4-Amino-2-methyl-5-(phosphooxymethyl)pyrimidine <=> 4-Amino-5-hydroxymethyl-2-methylpyrimidine diphosphate. ATP + 4-Amino-2-methyl-5-(phosphooxymethyl)pyrimidine <=> ADP + 4-Amino-5-hydroxymethyl-2-methylpyrimidine diphosphate (R04509, EC 2.7.4.7). Catalysed by hydroxymethylpyrimidine kinase / phosphomethylpyrimidine kinase / thiamine-phosphate diphosphorylase: BANAN_06045.
4) 4-Amino-5-hydroxymethyl-2-methylpyrimidine diphosphate + 4-Methyl-5-(2-phosphooxyethyl)thiazole <=> Thiamin monophosphate. 4-Amino-5-hydroxymethyl-2-methylpyrimidine diphosphate + 4-Methyl-5-(2-phosphooxyethyl)thiazole <=> Diphosphate + Thiamin monophosphate (R03223, EC 2.5.1.3). Catalysed by hydroxymethylpyrimidine kinase / phosphomethylpyrimidine kinase / thiamine-phosphate diphosphorylase: BANAN_06045.

Reaction sequence 16
1) 3-Phospho-D-glycerate <=> 3-Phosphonooxypyruvate. 3-Phospho-D-glycerate + NAD+ <=> 3-Phosphonooxypyruvate + NADH + H+ (R01513, EC 1.1.1.95). Catalysed by D-3-phosphoglycerate dehydrogenase / 2-oxoglutarate reductase: BANAN_05905.
2) 3-Phosphonooxypyruvate <=> O-Phospho-L-serine. O-Phospho-L-serine + 2-Oxoglutarate <=> 3-Phosphonooxypyruvate + L-Glutamate (R04173, EC 2.6.1.52). Catalysed by phosphoserine aminotransferase: BANAN_02360.
3) O-Phospho-L-serine <=> L-Serine. O-Phospho-L-serine + H2O <=> L-Serine + Orthophosphate (R00582, EC 3.1.3.3). Catalysed by phosphoserine phosphatase: BANAN_03170.

Reaction sequence 17
1) L-Glutamate <=> L-Glutamyl 5-phosphate. ATP + L-Glutamate <=> ADP + L-Glutamyl 5-phosphate (R00239, EC 2.7.2.11). Catalysed by glutamate 5-kinase: BANAN_01595.
2) L-Glutamyl 5-phosphate <=> L-Glutamate 5-semialdehyde. L-Glutamate 5-semialdehyde + Orthophosphate + NADP+ <=> L-Glutamyl 5-phosphate + NADPH + H+ (R03313, EC 1.2.1.41). Catalysed by glutamate-5-semialdehyde dehydrogenase: proA (BANAN_03665).
3) L-Glutamate 5-semialdehyde <=> (S)-1-Pyrroline-5-carboxylate. L-Glutamate 5-semialdehyde <=> (S)-1-Pyrroline-5-carboxylate + H2O (R03314). Non-enzymatic.
4) (S)-1-Pyrroline-5-carboxylate <=> L-Proline. L-Proline + NADP+ <=> (S)-1-Pyrroline-5-carboxylate + NADPH + H+ (R01251, EC 1.5.1.2). Catalysed by pyrroline-5-carboxylate reductase: BANAN_05190.

Reaction sequence 18
1) alpha-D-Glucose <=> alpha-D-Glucose 6-phosphate. Polyphosphate + alpha-D-Glucose <=> Polyphosphate + alpha-D-Glucose 6-phosphate (R02189, EC 2.7.1.63). Catalysed by polyphosphate glucokinase: BANAN_03435.
2) alpha-D-Glucose 6-phosphate <=> D-Glucose 1-phosphate. D-Glucose 1-phosphate <=> alpha-D-Glucose 6-phosphate (R00959, EC 5.4.2.2). Catalysed by phosphoglucomutase: BANAN_02210.
3) D-Glucose 1-phosphate <=> UDP-glucose. UTP + D-Glucose 1-phosphate <=> Diphosphate + UDP-glucose (R00289, EC 2.7.7.9). Catalysed by UTP--glucose-1-phosphate uridylyltransferase: BANAN_04000.

Reaction sequence 19
1) Carbamoyl phosphate + L-Ornithine <=> L-Citrulline. Carbamoyl phosphate + L-Ornithine <=> Orthophosphate + L-Citrulline (R01398, EC 2.1.3.3). Catalysed by ornithine carbamoyltransferase: BANAN_03580.
2) L-Citrulline + L-Aspartate <=> N-(L-Arginino)succinate. ATP + L-Citrulline + L-Aspartate <=> AMP + Diphosphate + N-(L-Arginino)succinate (R01954, EC 6.3.4.5). Catalysed by argininosuccinate synthase: BANAN_03590.
3) N-(L-Arginino)succinate <=> L-Arginine + Fumarate. N-(L-Arginino)succinate <=> Fumarate + L-Arginine (R01086, EC 4.3.2.1). Catalysed by argininosuccinate lyase: BANAN_03595.

Reaction sequence 20
1) Acetyl-CoA <=> Acetyl phosphate. Acetyl-CoA + Orthophosphate <=> CoA + Acetyl phosphate (R00230, EC 2.3.1.8). Catalysed by phosphate acetyltransferase: BANAN_04805.
2) Acetyl phosphate <=> Acetate. ATP + Acetate <=> ADP + Acetyl phosphate (R00315, EC 2.7.2.1). Catalysed by acetate kinase: BANAN_04810.

Reaction sequence 21
1) Starch <=> D-Glucose 1-phosphate. Starch + Orthophosphate <=> Amylose + D-Glucose 1-phosphate (R02111, EC 2.4.1.1). Catalysed by glycogen phosphorylase: BANAN_00395; 4-alpha-glucanotransferase: BANAN_01960, BANAN_07550; pullulanase: BANAN_04610, BANAN_07525.
2) D-Glucose 1-phosphate <=> D-Glucose 6-phosphate (R08639, EC 5.4.2.2). Catalysed by phosphoglucomutase: BANAN_02210.

Reaction sequence 22 (genes listed for only part of it)
1) Acetyl-CoA + Oxaloacetate <=> Citrate. Reaction R00351 (BANAN_02735), as in step 1 of reaction sequence 8.
2) Citrate <=> Isocitrate. Reaction R01325 (BANAN_05580), as in step 2 of reaction sequence 8. Then: Reaction R01900 (BANAN_05580), as in step 2 of reaction sequence 8. Alternatively: Reaction R01324 (BANAN_05580), as in step 2 of reaction sequence 8.
3) Isocitrate <=> 2-Oxoglutarate. Reaction R01899 (BANAN_03785), as in step 3 of reaction sequence 8. Then: Reaction R00268 (BANAN_03785), as in step 3 of reaction sequence 8. Alternatively: Reaction R00267 (BANAN_03785), as in step 3 of reaction sequence 8.
4) 2-Oxoglutarate + Enzyme N6-(lipoyl)lysine => [Dihydrolipoyllysine-residue succinyltransferase] S-succinyldihydrolipoyllysine. Reaction R00621 then R03316 or R01700. No gene is listed for this step.
5) [Dihydrolipoyllysine-residue succinyltransferase] S-succinyldihydrolipoyllysine => Succinyl-CoA + Enzyme N6-(dihydrolipoyl)lysine. Reaction R02570. No gene is listed for this step.
6) Enzyme N6-(dihydrolipoyl)lysine <=> Enzyme N6-(lipoyl)lysine. Enzyme N6-(dihydrolipoyl)lysine + NAD+ <=> Enzyme N6-(lipoyl)lysine + NADH + H+ (R07618, EC 1.8.1.4). Catalysed by dihydrolipoyl dehydrogenase: BANAN_03480.
7) Succinyl-CoA <=> Succinate. ATP + Succinate + CoA <=> ADP + Orthophosphate + Succinyl-CoA (R00405, EC 6.2.1.5). Catalysed by succinyl-CoA synthetase alpha subunit: BANAN_04030; succinyl-CoA synthetase beta subunit: BANAN_04035.
8) Succinate <=> Fumarate. Quinone + Succinate <=> Hydroquinone + Fumarate (R02164, EC 1.3.5.1). Catalysed by succinate dehydrogenase flavoprotein subunit: BANAN_05260; succinate dehydrogenase iron-sulfur subunit: BANAN_05265.
9) Fumarate <=> (S)-Malate. Reaction R01082. No gene is listed for this step.
10) (S)-Malate <=> Oxaloacetate. Reaction R00342 or R00361. No gene is listed for this step.

Reaction sequence 23 (genes listed for only part of it)
1) CO2 + D-Ribulose 1,5-bisphosphate <=> 3-Phospho-D-glycerate. Reaction R00024. No gene is listed for this step.
2) 3-Phospho-D-glycerate <=> 3-Phospho-D-glyceroyl phosphate. Reaction R01512 (pgk), as in step 3 of reaction sequence 10.
3) 3-Phospho-D-glyceroyl phosphate <=> D-Glyceraldehyde 3-phosphate. Reaction R01061 (BANAN_05725), as in step 2 of reaction sequence 10.
4) D-Glyceraldehyde 3-phosphate <=> Glycerone phosphate. Reaction R01015 (tpiA), as in step 1 of reaction sequence 10.
5) D-Glyceraldehyde 3-phosphate + Glycerone phosphate <=> D-Fructose 1,6-bisphosphate. D-Fructose 1,6-bisphosphate <=> Glycerone phosphate + D-Glyceraldehyde 3-phosphate (R01068, EC 4.1.2.13). Catalysed by fructose-bisphosphate aldolase, class II: BANAN_00645.
6) D-Fructose 1,6-bisphosphate <=> D-Fructose 6-phosphate. Reaction R00762. No gene is listed for this step.
7) D-Fructose 6-phosphate + D-Glyceraldehyde 3-phosphate <=> D-Erythrose 4-phosphate + D-Xylulose 5-phosphate. Reaction R01067 (BANAN_04165), as in step 8 of reaction sequence 2.
8) D-Erythrose 4-phosphate + Glycerone phosphate <=> Sedoheptulose 1,7-bisphosphate. Sedoheptulose 1,7-bisphosphate <=> Glycerone phosphate + D-Erythrose 4-phosphate (R01829, EC 4.1.2.13). Catalysed by fructose-bisphosphate aldolase, class II: BANAN_00645.
9) From the product of step 7: D-Erythrose 4-phosphate + D-Fructose 6-phosphate <=> Sedoheptulose 7-phosphate + D-Glyceraldehyde 3-phosphate. Reaction R08575 (BANAN_04170), as in step 7 of reaction sequence 2.
10) From the product of step 8: Sedoheptulose 1,7-bisphosphate <=> Sedoheptulose 7-phosphate. Reaction R01845. No gene is listed for this step.
11) Sedoheptulose 7-phosphate + D-Glyceraldehyde 3-phosphate <=> D-Ribose 5-phosphate + D-Xylulose 5-phosphate. Reaction R01641 (BANAN_04165), as in step 6 of reaction sequence 2.
12) D-Ribose 5-phosphate <=> D-Ribulose 5-phosphate. Reaction R01056 (BANAN_02190), as in step 5 of reaction sequence 2.
13) From the product of step 11: D-Xylulose 5-phosphate <=> D-Ribulose 5-phosphate. Reaction R01529 (BANAN_03915), as in step 4 of reaction sequence 2.
14) D-Ribulose 5-phosphate <=> D-Ribulose 1,5-bisphosphate. Reaction R01523. No gene is listed for this step.

Reaction sequence 24 (genes listed for only part of it)
1) 5-Phospho-alpha-D-ribose 1-diphosphate <=> 1-(5-Phospho-D-ribosyl)-ATP. 1-(5-Phospho-D-ribosyl)-ATP + Diphosphate <=> ATP + 5-Phospho-alpha-D-ribose 1-diphosphate (R01071, EC 2.4.2.17). Catalysed by ATP phosphoribosyltransferase: hisG (BANAN_03925).
2) 1-(5-Phospho-D-ribosyl)-ATP <=> Phosphoribosyl-AMP. 1-(5-Phospho-D-ribosyl)-ATP + H2O <=> Phosphoribosyl-AMP + Diphosphate (R04035, EC 3.6.1.31). Catalysed by phosphoribosyl-ATP pyrophosphohydrolase: hisE (BANAN_03920).
3) Phosphoribosyl-AMP <=> 5-(5-Phospho-D-ribosylaminoformimino)-1-(5-phosphoribosyl)-imidazole-4-carboxamide. Phosphoribosyl-AMP + H2O <=> 5-(5-Phospho-D-ribosylaminoformimino)-1-(5-phosphoribosyl)-imidazole-4-carboxamide (R04037, EC 3.5.4.19). Catalysed by phosphoribosyl-AMP cyclohydrolase: hisI (BANAN_03865).
4) 5-(5-Phospho-D-ribosylaminoformimino)-1-(5-phosphoribosyl)-imidazole-4-carboxamide <=> N-(5'-Phospho-D-1'-ribulosylformimino)-5-amino-1-(5''-phospho-D-ribosyl)-4-imidazolecarboxamide (R04640, EC 5.3.1.16). Catalysed by phosphoribosyl isomerase A: BANAN_05960.
5) N-(5'-Phospho-D-1'-ribulosylformimino)-5-amino-1-(5''-phospho-D-ribosyl)-4-imidazolecarboxamide <=> D-erythro-1-(Imidazol-4-yl)glycerol 3-phosphate. N-(5'-Phospho-D-1'-ribulosylformimino)-5-amino-1-(5''-phospho-D-ribosyl)-4-imidazolecarboxamide + L-Glutamine <=> D-erythro-1-(Imidazol-4-yl)glycerol 3-phosphate + 1-(5'-Phosphoribosyl)-5-amino-4-imidazolecarboxamide + L-Glutamate (R04558, EC 4.3.2.10). Catalysed by imidazole glycerol-phosphate synthase subunit HisF: BANAN_03860; imidazole glycerol-phosphate synthase subunit HisH: hisH (BANAN_05965).
6) D-erythro-1-(Imidazol-4-yl)glycerol 3-phosphate <=> 3-(Imidazol-4-yl)-2-oxopropyl phosphate. D-erythro-1-(Imidazol-4-yl)glycerol 3-phosphate <=> 3-(Imidazol-4-yl)-2-oxopropyl phosphate + H2O (R03457, EC 4.2.1.19). Catalysed by imidazoleglycerol-phosphate dehydratase: hisB (BANAN_05975).
7) 3-(Imidazol-4-yl)-2-oxopropyl phosphate <=> L-Histidinol phosphate. L-Histidinol phosphate + 2-Oxoglutarate <=> 3-(Imidazol-4-yl)-2-oxopropyl phosphate + L-Glutamate (R03243, EC 2.6.1.9). Catalysed by histidinol-phosphate aminotransferase: BANAN_05980.
8) L-Histidinol phosphate <=> L-Histidinol. Reaction R03013. No gene is listed for this step.
9) L-Histidinol <=> L-Histidinal. L-Histidinol + NAD+ <=> L-Histidinal + NADH + H+ (R03012, EC 1.1.1.23). Catalysed by histidinol dehydrogenase: hisD (BANAN_05985).
10) L-Histidinal <=> L-Histidine. L-Histidinal + H2O + NAD+ <=> L-Histidine + NADH + H+ (R01163, EC 1.1.1.23). Catalysed by histidinol dehydrogenase: hisD.

Reaction sequence 25 (genes listed for only part of it)
1) D-Glyceraldehyde 3-phosphate + Pyruvate <=> 1-Deoxy-D-xylulose 5-phosphate. Pyruvate + D-Glyceraldehyde 3-phosphate <=> 1-Deoxy-D-xylulose 5-phosphate + CO2 (R05636, EC 2.2.1.7). Catalysed by 1-deoxy-D-xylulose-5-phosphate synthase: BANAN_02985.
2) 1-Deoxy-D-xylulose 5-phosphate <=> 2-C-Methyl-D-erythritol 4-phosphate. 2-C-Methyl-D-erythritol 4-phosphate + NADP+ <=> 1-Deoxy-D-xylulose 5-phosphate + NADPH + H+ (R05688, EC 1.1.1.267). Catalysed by 1-deoxy-D-xylulose-5-phosphate reductoisomerase: BANAN_06120.
3) 2-C-Methyl-D-erythritol 4-phosphate <=> 4-(Cytidine 5'-diphospho)-2-C-methyl-D-erythritol. 2-C-Methyl-D-erythritol 4-phosphate + CTP <=> 4-(Cytidine 5'-diphospho)-2-C-methyl-D-erythritol + Diphosphate (R05633, EC 2.7.7.60). Catalysed by 2-C-methyl-D-erythritol 4-phosphate cytidylyltransferase: BANAN_01725.
4) 4-(Cytidine 5'-diphospho)-2-C-methyl-D-erythritol <=> 2-Phospho-4-(cytidine 5'-diphospho)-2-C-methyl-D-erythritol. 4-(Cytidine 5'-diphospho)-2-C-methyl-D-erythritol + ATP <=> 2-Phospho-4-(cytidine 5'-diphospho)-2-C-methyl-D-erythritol + ADP (R05634, EC 2.7.1.148). Catalysed by 4-diphosphocytidyl-2-C-methyl-D-erythritol kinase: BANAN_07770.
5) 2-Phospho-4-(cytidine 5'-diphospho)-2-C-methyl-D-erythritol <=> 2-C-Methyl-D-erythritol 2,4-cyclodiphosphate. 2-Phospho-4-(cytidine 5'-diphospho)-2-C-methyl-D-erythritol <=> 2-C-Methyl-D-erythritol 2,4-cyclodiphosphate + CMP (R05637, EC 4.6.1.12). Catalysed by 2-C-methyl-D-erythritol 2,4-cyclodiphosphate synthase: ispF (BANAN_04900).
6) 2-C-Methyl-D-erythritol 2,4-cyclodiphosphate <=> 1-Hydroxy-2-methyl-2-butenyl 4-diphosphate. 2-C-Methyl-D-erythritol 2,4-cyclodiphosphate + 2 Reduced ferredoxin <=> 1-Hydroxy-2-methyl-2-butenyl 4-diphosphate + H2O + 2 Oxidized ferredoxin (R08689, EC 1.17.7.1). Catalysed by (E)-4-hydroxy-3-methylbut-2-enyl-diphosphate synthase: ispG (BANAN_06115). Alternatively: 1-Hydroxy-2-methyl-2-butenyl 4-diphosphate + H2O + Oxidized flavodoxin <=> 2-C-Methyl-D-erythritol 2,4-cyclodiphosphate + Reduced flavodoxin (R10859, EC 1.17.7.3). Catalysed by (E)-4-hydroxy-3-methylbut-2-enyl-diphosphate synthase: ispG.
7) 1-Hydroxy-2-methyl-2-butenyl 4-diphosphate <=> Isopentenyl diphosphate. 1-Hydroxy-2-methyl-2-butenyl 4-diphosphate + 2 Reduced ferredoxin + 2 H+ <=> Isopentenyl diphosphate + 2 Oxidized ferredoxin + H2O (R05884, EC 1.17.7.4). Catalysed by 4-hydroxy-3-methylbut-2-en-1-yl diphosphate reductase: ispH (BANAN_05735).
8) Isopentenyl diphosphate <=> Dimethylallyl diphosphate. Reaction R01123. No gene is listed for this step.

Reaction sequence 26 (genes listed for only part of it)
1) Phosphoenolpyruvate + D-Erythrose 4-phosphate <=> 2-Dehydro-3-deoxy-D-arabino-heptonate 7-phosphate. Phosphoenolpyruvate + D-Erythrose 4-phosphate + H2O <=> 2-Dehydro-3-deoxy-D-arabino-heptonate 7-phosphate + Orthophosphate (R01826, EC 2.5.1.54). Catalysed by 3-deoxy-7-phosphoheptulonate synthase: BANAN_01745, BANAN_01755.
2) 2-Dehydro-3-deoxy-D-arabino-heptonate 7-phosphate <=> 3-Dehydroquinate. 2-Dehydro-3-deoxy-D-arabino-heptonate 7-phosphate <=> 3-Dehydroquinate + Orthophosphate (R03083, EC 4.2.3.4). Catalysed by shikimate kinase / 3-dehydroquinate synthase: BANAN_04630.
3) 3-Dehydroquinate <=> 3-Dehydroshikimate. 3-Dehydroquinate <=> 3-Dehydroshikimate + H2O (R03084, EC 4.2.1.10). Catalysed by 3-dehydroquinate dehydratase II: BANAN_04625.
4) 3-Dehydroshikimate <=> Shikimate. Reaction R02413. No gene is listed for this step.
5) Shikimate <=> Shikimate 3-phosphate. ATP + Shikimate <=> ADP + Shikimate 3-phosphate (R02412, EC 2.7.1.71). Catalysed by shikimate kinase / 3-dehydroquinate synthase: BANAN_04630.
6) Shikimate 3-phosphate <=> 5-O-(1-Carboxyvinyl)-3-phosphoshikimate. Phosphoenolpyruvate + Shikimate 3-phosphate <=> Orthophosphate + 5-O-(1-Carboxyvinyl)-3-phosphoshikimate (R03460, EC 2.5.1.19). Catalysed by 3-phosphoshikimate 1-carboxyvinyltransferase: BANAN_04815.
7) 5-O-(1-Carboxyvinyl)-3-phosphoshikimate <=> Chorismate. 5-O-(1-Carboxyvinyl)-3-phosphoshikimate <=> Chorismate + Orthophosphate (R01714, EC 4.2.3.5). Catalysed by chorismate synthase: BANAN_04635.

Reaction sequence 27 (genes listed for only part of it)
1) IMP <=> Xanthosine 5'-phosphate. IMP + NAD+ + H2O <=> Xanthosine 5'-phosphate + NADH + H+ (R01130, EC 1.1.1.205). Catalysed by IMP dehydrogenase: BANAN_02685, BANAN_03790.
2) Xanthosine 5'-phosphate <=> GMP. ATP + Xanthosine 5'-phosphate + Ammonia <=> AMP + Diphosphate + GMP (R01230, EC 6.3.5.2). Catalysed by GMP synthase (glutamine-hydrolysing): guaA (BANAN_04795). Alternatively: ATP + Xanthosine 5'-phosphate + L-Glutamine + H2O <=> AMP + Diphosphate + GMP + L-Glutamate (R01231, EC 6.3.5.2). Catalysed by GMP synthase (glutamine-hydrolysing): guaA.
3) GMP <=> GDP. ATP + GMP <=> ADP + GDP (R00332, EC 2.7.4.8). Catalysed by guanylate kinase: gmk (BANAN_03135).
4) GDP <=> GTP. Reaction R00330. No gene is listed for this step.

Reaction sequence 28 (genes listed for only part of it)
1) ADP <=> dADP. dADP + Thioredoxin disulfide + H2O <=> Thioredoxin + ADP (R02017, EC 1.17.4.1). Catalysed by ribonucleoside-diphosphate reductase alpha chain: BANAN_01695; ribonucleoside-diphosphate reductase beta chain: nrdF (BANAN_01690).
2) dADP <=> dATP. Reaction R01137. No gene is listed for this step.
3) New starting compound: GDP <=> dGDP. dGDP + Thioredoxin disulfide + H2O <=> GDP + Thioredoxin (R02019, EC 1.17.4.1). Catalysed by ribonucleoside-diphosphate reductase alpha chain: BANAN_01695; ribonucleoside-diphosphate reductase beta chain: nrdF.
4) dGDP <=> dGTP. Reaction R01857. No gene is listed for this step.
5) New starting compound: CDP <=> dCDP. dCDP + Thioredoxin disulfide + H2O <=> Thioredoxin + CDP (R02024, EC 1.17.4.1). Catalysed by ribonucleoside-diphosphate reductase alpha chain: BANAN_01695; ribonucleoside-diphosphate reductase beta chain: nrdF.
6) dCDP <=> dCTP. Reaction R02326. No gene is listed for this step.
7) New starting compound: UDP <=> dUDP. dUDP + Thioredoxin disulfide + H2O <=> Thioredoxin + UDP (R02018, EC 1.17.4.1). Catalysed by ribonucleoside-diphosphate reductase alpha chain: BANAN_01695; ribonucleoside-diphosphate reductase beta chain: nrdF.
8) dUDP <=> dUTP. Reaction R02331. No gene is listed for this step.

Reaction sequence 29
1) Acetyl-CoA <=> Malonyl-CoA. ATP + Acetyl-CoA + HCO3- <=> ADP + Orthophosphate + Malonyl-CoA (R00742, EC 6.4.1.2). Catalysed by acetyl-CoA/propionyl-CoA/long-chain acyl-CoA carboxylase, biotin carboxylase, biotin carboxyl carrier protein: BANAN_00725, BANAN_01640.
2) Malonyl-CoA <=> Malonyl-[acyl-carrier protein]. Malonyl-CoA + Acyl-carrier protein <=> CoA + Malonyl-[acyl-carrier protein] (R01626, EC 2.3.1.-). Catalysed by fatty acid synthase, bacteria type: BANAN_01650.
3) From the substrate of step 1: Acetyl-CoA <=> Acetyl-[acyl-carrier protein]. Acetyl-CoA + Acyl-carrier protein <=> CoA + Acetyl-[acyl-carrier protein] (R01624, EC 2.3.1.-). Catalysed by fatty acid synthase, bacteria type: BANAN_01650.
4) Acetyl-[acyl-carrier protein] + Malonyl-[acyl-carrier protein] <=> Acetoacetyl-[acp]. Reaction R04355 (BANAN_01650), as in step 1 of reaction sequence 1.

Reaction sequence 30 (genes listed for only part of it)
1) UDP <=> dUDP. Reaction R02018 (BANAN_01695, nrdF), as in step 7 of reaction sequence 28.
2) dUDP <=> dUTP. Reaction R02331. No gene is listed for this step.
3) dUTP <=> dUMP. dUTP + H2O <=> dUMP + Diphosphate (R02100, EC 3.6.1.23). Catalysed by dUTP diphosphatase: BANAN_05370.
4) dUMP <=> dTMP. dUMP + 5,10-Methylenetetrahydrofolate <=> Dihydrofolate + dTMP (R02101, EC 2.1.1.45). Catalysed by thymidylate synthase: thyA (BANAN_02385).
5) dTMP <=> dTDP. ATP + dTMP <=> ADP + dTDP (R02094, EC 2.7.4.9). Catalysed by dTMP kinase: BANAN_01160.
6) dTDP <=> dTTP. Reaction R02093. No gene is listed for this step.

Reaction sequence 31 (genes listed for only part of it)
1) AMP <=> IMP. Reaction R00181. No gene is listed for this step.
2) IMP <=> Inosine. IMP + H2O <=> Inosine + Orthophosphate (R01126, EC 3.1.3.5). Catalysed by 5'-nucleotidase: BANAN_02415.
3) From the substrate of step 1: AMP <=> Adenosine. AMP + H2O <=> Adenosine + Orthophosphate (R00183, EC 3.1.3.5). Catalysed by 5'-nucleotidase: BANAN_02415.
4) Adenosine <=> Inosine. Adenosine + H2O <=> Inosine + Ammonia (R01560, EC 3.5.4.4). Catalysed by purine-nucleoside/S-methyl-5'-thioadenosine phosphorylase / adenosine deaminase: BANAN_01720.
5) Inosine <=> Hypoxanthine. Inosine + Orthophosphate <=> Hypoxanthine + alpha-D-Ribose 1-phosphate (R01863, EC 2.4.2.1). Catalysed by purine-nucleoside/S-methyl-5'-thioadenosine phosphorylase / adenosine deaminase: BANAN_01720.
6) Hypoxanthine <=> Xanthine. Reaction R01768 or R01769. No gene is listed for this step.
7) Xanthine <=> Urate. Reaction R02103 or R02107. No gene is listed for this step.

Reaction sequence 32 (genes listed for only part of it)
1) Decaprenol phosphate + UDP-N-acetyl-D-glucosamine <=> GlcNAc-pyrophosphoryldecaprenol. UDP-N-acetyl-D-glucosamine + Decaprenol phosphate <=> UMP + GlcNAc-pyrophosphoryldecaprenol (R12075, EC 2.7.8.35). Catalysed by UDP-GlcNAc:undecaprenyl-phosphate/decaprenyl-phosphate GlcNAc-1-phosphate transferase: BANAN_02680.
2) GlcNAc-pyrophosphoryldecaprenol + dTDP-L-rhamnose <=> Rhamnosyl-N-acetyl-glucosaminyl-decaprenyl diphosphate. Reaction R12077. No gene is listed for this step.
3) Rhamnosyl-N-acetyl-glucosaminyl-decaprenyl diphosphate + UDP-alpha-D-galactofuranose <=> Glycolipid 3. UDP-alpha-D-galactofuranose + Rhamnosyl-N-acetyl-glucosaminyl-decaprenyl diphosphate <=> UDP + Glycolipid 3 (R12078, EC 2.4.1.287). Catalysed by rhamnopyranosyl-N-acetylglucosaminyl-diphospho-decaprenol beta-1,3/1,4-galactofuranosyltransferase: BANAN_07305.
4) Glycolipid 3 <=> Glycolipid 4. UDP-alpha-D-galactofuranose + Glycolipid 3 <=> UDP + Glycolipid 4 (R12079, EC 2.4.1.287). Catalysed by rhamnopyranosyl-N-acetylglucosaminyl-diphospho-decaprenol beta-1,3/1,4-galactofuranosyltransferase: BANAN_07305.
5) Glycolipid 4 <=> Glycolipid 5. UDP-alpha-D-galactofuranose + Glycolipid 4 <=> UDP + Glycolipid 5 (R12080, EC 2.4.1.288). Catalysed by galactofuranosylgalactofuranosylrhamnosyl-N-acetylglucosaminyl-diphospho-decaprenol beta-1,5/1,6-galactofuranosyltransferase: BANAN_07315.

Reaction sequence 33
1) Chorismate <=> Prephenate (R01715, EC 5.4.99.5). Catalysed by chorismate mutase: BANAN_07090; chorismate mutase / prephenate dehydratase: BANAN_05670.
2) Prephenate <=> Phenylpyruvate. Prephenate <=> Phenylpyruvate + H2O + CO2 (R01373, EC 4.2.1.51). Catalysed by chorismate mutase / prephenate dehydratase: BANAN_05670.
3) Phenylpyruvate <=> L-Phenylalanine. L-Phenylalanine + 2-Oxoglutarate <=> Phenylpyruvate + L-Glutamate (R00694, EC 2.6.1.1, 2.6.1.9). Catalysed by aspartate aminotransferase: BANAN_01600; histidinol-phosphate aminotransferase: BANAN_05980; aspartate aminotransferase: BANAN_01325.

Reaction sequence 34
1) Chorismate <=> Prephenate. Reaction R01715 (BANAN_07090, BANAN_05670), as in step 1 of reaction sequence 33.
2) Prephenate <=> 3-(4-Hydroxyphenyl)pyruvate. Prephenate + NAD+ <=> 3-(4-Hydroxyphenyl)pyruvate + CO2 + NADH + H+ (R01728, EC 1.3.1.12). Catalysed by prephenate dehydrogenase: BANAN_05665.
3) 3-(4-Hydroxyphenyl)pyruvate <=> L-Tyrosine. L-Tyrosine + 2-Oxoglutarate <=> 3-(4-Hydroxyphenyl)pyruvate + L-Glutamate (R00734, EC 2.6.1.1, 2.6.1.9). Catalysed by aspartate aminotransferase: BANAN_01600; histidinol-phosphate aminotransferase: BANAN_05980; aspartate aminotransferase: BANAN_01325.

Reaction sequence 35
1) Dimethylallyl diphosphate + Isopentenyl diphosphate <=> Geranyl diphosphate. Dimethylallyl diphosphate + Isopentenyl diphosphate <=> Diphosphate + Geranyl diphosphate (R01658, EC 2.5.1.1). Catalysed by geranylgeranyl diphosphate synthase, type I: BANAN_05440.
2) Geranyl diphosphate + Isopentenyl diphosphate <=> trans,trans-Farnesyl diphosphate. Geranyl diphosphate + Isopentenyl diphosphate <=> Diphosphate + trans,trans-Farnesyl diphosphate (R02003, EC 2.5.1.10). Catalysed by geranylgeranyl diphosphate synthase, type I: BANAN_05440.
3) trans,trans-Farnesyl diphosphate + Isopentenyl diphosphate <=> Geranylgeranyl diphosphate. trans,trans-Farnesyl diphosphate + Isopentenyl diphosphate <=> Diphosphate + Geranylgeranyl diphosphate (R02061, EC 2.5.1.29). Catalysed by geranylgeranyl diphosphate synthase, type I: BANAN_05440.

Reaction sequence 36 (genes listed for only part of it)
1) IMP <=> N6-(1,2-Dicarboxyethyl)-AMP. GTP + IMP + L-Aspartate <=> GDP + Orthophosphate + N6-(1,2-Dicarboxyethyl)-AMP (R01135, EC 6.3.4.4). Catalysed by adenylosuccinate synthase: BANAN_00650.
2) N6-(1,2-Dicarboxyethyl)-AMP <=> AMP. N6-(1,2-Dicarboxyethyl)-AMP <=> Fumarate + AMP (R01083, EC 4.3.2.2). Catalysed by adenylosuccinate lyase: BANAN_03215.
3) AMP <=> ADP. ATP + AMP <=> 2 ADP (R00127, EC 2.7.4.3). Catalysed by adenylate kinase: adk (BANAN_02105).
4) ADP <=> ATP. Reaction R00331. No gene is listed for this step.

Reaction sequence 37 (genes listed for only part of it)
1) UMP <=> UDP. ATP + UMP <=> ADP + UDP (R00158, EC 2.7.4.22). Catalysed by uridylate kinase: pyrH (BANAN_03820).
2) UDP <=> UTP. Reaction R00156. No gene is listed for this step.
3) UTP <=> CTP. ATP + UTP + Ammonia <=> ADP + Orthophosphate + CTP (R00571, EC 6.3.4.2). Catalysed by CTP synthase: pyrG (BANAN_04605). Alternatively: ATP + UTP + L-Glutamine + H2O <=> ADP + Orthophosphate + CTP + L-Glutamate (R00573, EC 6.3.4.2). Catalysed by CTP synthase: pyrG.
4) CTP <=> CDP. Reaction R00570. No gene is listed for this step.

Reaction sequence 38 (genes listed for only part of it)
1) Tetrahydrofolate <=> 5,10-Methylenetetrahydrofolate. Reaction R00945. No gene is listed for this step.
2) 5,10-Methylenetetrahydrofolate <=> 5,10-Methenyltetrahydrofolate. 5,10-Methylenetetrahydrofolate + NADP+ <=> 5,10-Methenyltetrahydrofolate + NADPH (R01220, EC 1.5.1.5). Catalysed by methylenetetrahydrofolate dehydrogenase (NADP+) / methenyltetrahydrofolate cyclohydrolase: BANAN_04880.
3) 5,10-Methenyltetrahydrofolate <=> 10-Formyltetrahydrofolate. 5,10-Methenyltetrahydrofolate + H2O <=> 10-Formyltetrahydrofolate + H+ (R01655, EC 3.5.4.9). Catalysed by methylenetetrahydrofolate dehydrogenase (NADP+) / methenyltetrahydrofolate cyclohydrolase: BANAN_04880.
4) 10-Formyltetrahydrofolate <=> Tetrahydrofolate. Tetrahydrofolate + Formate + ATP <=> ADP + Orthophosphate + 10-Formyltetrahydrofolate (R00943, EC 6.3.4.3). Catalysed by formate--tetrahydrofolate ligase: BANAN_01185.

Reaction sequence 39 (genes listed for only part of it)
1) Pantothenate <=> D-4'-Phosphopantothenate. ATP + Pantothenate <=> ADP + D-4'-Phosphopantothenate (R03018, EC 2.7.1.33). Catalysed by type III pantothenate kinase: BANAN_02825.
2) D-4'-Phosphopantothenate <=> (R)-4'-Phosphopantothenoyl-L-cysteine. Reaction R04230 or R04231. No gene is listed for this step.
3) (R)-4'-Phosphopantothenoyl-L-cysteine <=> Pantetheine 4'-phosphate. Reaction R03269. No gene is listed for this step.
4) Pantetheine 4'-phosphate <=> Dephospho-CoA. ATP + Pantetheine 4'-phosphate <=> Diphosphate + Dephospho-CoA (R03035, EC 2.7.7.3). Catalysed by pantetheine-phosphate adenylyltransferase: coaD (BANAN_01475).
5) Dephospho-CoA <=> CoA. ATP + Dephospho-CoA <=> ADP + CoA (R00130, EC 2.7.1.24). Catalysed by dephospho-CoA kinase: BANAN_04870.

Reaction sequence 40 (genes listed for only part of it)
1) Pyruvate <=> (R)-2-Methylmalate. Reaction R07399. No gene is listed for this step.
2) (R)-2-Methylmalate <=> 2-Methylmaleate. (R)-2-Methylmalate <=> 2-Methylmaleate + H2O (R03896, EC 4.2.1.35). Catalysed by 3-isopropylmalate/(R)-2-methylmalate dehydratase large subunit: BANAN_01255; 3-isopropylmalate/(R)-2-methylmalate dehydratase small subunit: leuD.
3) 2-Methylmaleate <=> D-erythro-3-Methylmalate. 2-Methylmaleate + H2O <=> D-erythro-3-Methylmalate (R03898, EC 4.2.1.35). Catalysed by 3-isopropylmalate/(R)-2-methylmalate dehydratase large subunit: BANAN_01255; 3-isopropylmalate/(R)-2-methylmalate dehydratase small subunit: leuD.
4) D-erythro-3-Methylmalate <=> 2-Oxobutanoate. 2-Oxobutanoate + CO2 + NADH + H+ <=> D-erythro-3-Methylmalate + NAD+ (R00994, EC 1.1.1.85). Catalysed by 3-isopropylmalate dehydrogenase: BANAN_06645.

Reaction sequence 41 (genes listed for only part of it)
1) D-Glucose 1-phosphate <=> ADP-glucose. ATP + D-Glucose 1-phosphate <=> Diphosphate + ADP-glucose (R00948, EC 2.7.7.27). Catalysed by glucose-1-phosphate adenylyltransferase: glgC (BANAN_04560).
2) ADP-glucose <=> Amylose. Reaction R02421. No gene is listed for this step.
3) Amylose <=> Starch (R02110, EC 2.4.1.18). Catalysed by 1,4-alpha-glucan branching enzyme: BANAN_04910.
4) Starch <=> Maltodextrin. Starch + n H2O <=> (n+1) Maltodextrin (R11261, EC 3.2.1.68). Catalysed by isoamylase: BANAN_01975, BANAN_04825.
5) Maltodextrin <=> 1-alpha-D-[(1->4)-alpha-D-Glucosyl](n-1)-alpha-D-glucopyranoside. Reaction R01824. No gene is listed for this step.
6) 1-alpha-D-[(1->4)-alpha-D-Glucosyl](n-1)-alpha-D-glucopyranoside <=> alpha,alpha-Trehalose. Reaction R11256. No gene is listed for this step.

Reaction sequence 42 (genes listed for only part of it)
1) L-Methionine <=> S-Adenosyl-L-methionine. Orthophosphate + Diphosphate + S-Adenosyl-L-methionine <=> ATP + L-Methionine + H2O (R00177, EC 2.5.1.6). Catalysed by S-adenosylmethionine synthetase: BANAN_03150.
2) S-Adenosyl-L-methionine <=> S-Adenosyl-L-homocysteine. Reaction R10404. No gene is listed for this step.
3) S-Adenosyl-L-homocysteine <=> S-Ribosyl-L-homocysteine. S-Adenosyl-L-homocysteine + H2O <=> S-Ribosyl-L-homocysteine + Adenine (R00194, EC 3.2.2.9). Catalysed by adenosylhomocysteine nucleosidase: BANAN_01760.
4) S-Ribosyl-L-homocysteine <=> L-Homocysteine. S-Ribosyl-L-homocysteine <=> (S)-4,5-Dihydroxypentane-2,3-dione + L-Homocysteine (R01291, EC 4.4.1.21). Catalysed by S-ribosylhomocysteine lyase: BANAN_02955.
5) L-Homocysteine <=> L-Cystathionine. Reaction R10305. No gene is listed for this step.
6) L-Cystathionine <=> L-Cysteine. Reaction R01001. No gene is listed for this step.

Reaction sequence 43
1) GMP <=> Guanosine. GMP + H2O <=> Guanosine + Orthophosphate (R01227, EC 3.1.3.5). Catalysed by 5'-nucleotidase: BANAN_02415.
2) Guanosine <=> Guanine. Guanosine + Orthophosphate <=> Guanine + alpha-D-Ribose 1-phosphate (R02147, EC 2.4.2.1). Catalysed by purine-nucleoside/S-methyl-5'-thioadenosine phosphorylase / adenosine deaminase: BANAN_01720.

The pathway described above: Metabolic pathways - Bifidobacterium animalis subsp. animalis ATCC 25527
KEGG pathway bni01100
